# 2-Acyl-sn-glycero-3-phosphoglycerol (N-C16:0) metabolism (SMP0708482)

Organism: Enterobacter asburiae LF7a
Category: Metabolite Pathway / Metabolic
Propagated by homology from SMP0653536

## Description
The metabolism of 1-Acyl-sn-glycero-3-phosphoethanolamine compounds represents a tightly coordinated sequence of biosynthetic and degradative processes that connect lipid metabolism with central carbon pathways such as glycolysis. The pathway typically begins with the formation of glycerol 3-phosphate, generated through the NADPH-dependent reduction of dihydroxyacetone phosphate (DHAP) by glycerol-3-phosphate dehydrogenase, linking the lipid pathway to glycolytic intermediates. This glycerol 3-phosphate then serves as a foundational scaffold for phospholipid biosynthesis. In the first acylation step, glycerol-3-phosphate acyltransferase transfers an acyl group from a corresponding acyl-CoA (such as lauroyl-, myristoyl-, or palmitoyl-CoA) to the sn-1 position, producing a lysophosphatidic acid (LysoPA) species. A second acyl chain, typically unsaturated, is added at the sn-2 position by 1-acylglycerol-3-phosphate O-acyltransferase, forming a fully acylated phosphatidic acid (PA). This PA is then activated by CDP-diglyceride synthetase using cytidine triphosphate (CTP) to yield CDP-diacylglycerol (CDP-DG), a key intermediate in the biosynthesis of phospholipids. Through the action of phosphatidylserine synthase, L-serine is incorporated to form phosphatidylserine (PS), which is subsequently decarboxylated by phosphatidylserine decarboxylase to produce phosphatidylethanolamine (PE). This PE can then undergo N-acylation of its ethanolamine headgroup, catalyzed by phospholipase A1, which transfers an additional acyl group (often saturated) from an acyl-CoA to form 1-Acyl-sn-glycero-3-phosphoethanolamine (N-acyl-PE). At this point, the N-acyl-PE molecule may function as a membrane-associated signaling or structural lipid. However, it can also be routed back into central metabolism. Glycerophosphoryl diester phosphodiesterase hydrolyzes the compound to yield 1-acyl-sn-glycerol 3-phosphate, ethanolamine, and a proton. The liberated ethanolamine is further catabolized by ethanolamine ammonia-lyase, which converts it into acetaldehyde and ammonia. Acetaldehyde is then oxidized by acetaldehyde dehydrogenase in the presence of NAD⁺ and Coenzyme A to form acetyl-CoA, a core metabolic intermediate that feeds directly into the TCA cycle or glycolysis via the acetyl-CoA.